Pseudomonas_putida_KT2440_SEED_model (Fxe/biomodels): Steroid biosynthesis
Organism: Pseudomonas putida KT2440
7 reactions and 10 genes.
The model file names no subsystems; reactions are grouped by the subsystem or pathway that their identifiers have in BiGG, VMH, KEGG or MetaCyc, so a group may be only a fragment of its pathway.

1. rxn07312 (rxn07312_c0), EC 2.1.1.41
   S-Adenosyl-L-methionine + Cycloartenol <=> S-Adenosyl-homocysteine + H+ + 24-Methylenecycloartanol  (cytosol_0)
   Genes: NP_747242.1 or PP_5141

2. S-Adenosyl-L-methionine:zymosterol C-methyltransferase (rxn03063_c0), EC 2.1.1.41
   S-Adenosyl-L-methionine + Zymosterol <=> S-Adenosyl-homocysteine + H+ + Fecosterol  (cytosol_0)
   Genes: NP_747242.1 or PP_5141

3. calcidiol,NADPH:oxygen oxidoreductase (1-hydroxylating) (rxn02578_c0), EC 1.14.13.13
   NADPH + O2 + H+ + Calcidiol <=> H2O + NADP + Calcitriol  (cytosol_0)
   Genes: NP_745666.1 or NP_744890.1

4. cholesterol ester acylhydrolase (rxn01066_c0), EC 3.1.1.13
   H2O + Cholesterol ester <=> Carboxylic acid + H+ + Cholesterol  (cytosol_0)
   Genes: NP_743330.1 or PP_1170

5. Cycloeucalenol lyase (cyclopropane-decyclizing) (rxn02677_c0), EC 5.5.1.9
   Cycloeucalenol <=> Obtusifoliol  (cytosol_0)
   Genes: NP_745026.1

6. squalene NADPH oxygen oxidoreductase 2 3 epoxidizing (rxn02063_c0), EC 1.14.13.132, 1.14.99.7
   NADPH + O2 + H+ + Supraene <=> H2O + NADP + Squalene 2,3-oxide  (cytosol_0)
   Genes: NP_743107.1 or NP_743076.1

7. (S)-2,3-Epoxysqualene mutase (cyclizing, lanosterol-forming) (rxn02290_c0), EC 5.4.99.7
   Squalene 2,3-oxide <=> Lanosterol  (cytosol_0)
   Genes: PP_3715